Lactobacillus acetotolerans strain UBA5427 (Tjmoutinho/Lactobacillus): Galactose metabolism
Organism: Lactobacillus acetotolerans
7 reactions and 7 genes.
The model file names no subsystems; reactions are grouped by the subsystem or pathway that their identifiers have in BiGG, VMH, KEGG or MetaCyc, so a group may be only a fragment of its pathway.

- UTP + D-Tagatose 6-phosphate <=> UDP + H+ + D-Tagatose 1,6-biphosphate in the cytosol. UTP:D-Tagatose 6-phosphate 1-phosphotransferase (EC 2.7.1.11), encoded by 1600_._25_._peg_._896 or 1600_._25_._peg_._897.
- CTP + D-Tagatose 6-phosphate <=> H+ + CDP + D-Tagatose 1,6-biphosphate in the cytosol. CTP:D-Tagatose 6-phosphate 1-phosphotransferase (EC 2.7.1.11), encoded by 1600_._25_._peg_._896 or 1600_._25_._peg_._897.
- ATP + D-Tagatose 6-phosphate <=> ADP + H+ + D-Tagatose 1,6-biphosphate in the cytosol. ATP:D-tagatose-6-phosphate 1-phosphotransferase (EC 2.7.1.11, 2.7.1.144, 2.7.1.56), encoded by 1600_._25_._peg_._1208 or 1600_._25_._peg_._424 or (1600_._25_._peg_._896 or 1600_._25_._peg_._897).
- ITP + D-Tagatose 6-phosphate <=> H+ + IDP + D-Tagatose 1,6-biphosphate in the cytosol. ITP:D-Tagatose 6-phosphate 1-phosphotransferase (EC 2.7.1.11), encoded by 1600_._25_._peg_._896 or 1600_._25_._peg_._897.
- UDP-glucose <=> UDP-galactose in the cytosol. UDPglucose 4-epimerase (EC 5.1.3.2), encoded by 1600_._25_._peg_._485.
- UTP + D-Galactose 1-phosphate <=> PPi + UDP-galactose in the cytosol. UTP:alpha-D-galactose-1-phosphate uridylyltransferase (EC 2.7.7.10), encoded by 1600_._25_._peg_._569.
- H2O + Sucrose => D-Glucose + D-Fructose in the cytosol. sucrose glucohydrolase (EC 3.2.1.10, 3.2.1.20, 3.2.1.48), encoded by 1600_._25_._peg_._107.

Genes: 1600_._25_._peg_._896, 1600_._25_._peg_._897, 1600_._25_._peg_._1208, 1600_._25_._peg_._424, 1600_._25_._peg_._485, 1600_._25_._peg_._107, 1600_._25_._peg_._569